Nicotinate and nicotinamide metabolism in Ehrlichia chaffeensis str. West Paces
Subsystem of 1249650.3 (emmamglass/Bacterial_Pathogens_GENRE_Database), a genome-scale metabolic model of Ehrlichia chaffeensis str. West Paces. It holds 9 reactions and 8 genes.
The model file names no subsystems; reactions are grouped by the subsystem or pathway that their identifiers have in BiGG, VMH, KEGG or MetaCyc, so a group may be only a fragment of its pathway.
Gene identifiers with a prefix, such as bbw:BDW_14125, appear to be sequence matches in KEGG and can belong to other species.

- Nicotinamide ribonucleotide + ATP ⇌ NAD + PPi in the cytosol. Atp:Nicotinamide-Nucleotide Adenylyltransferase, Nucleus (EC 2.7.7.1, 2.7.7.18), encoded by bbw:BDW_14125 or ech:ECH_0806.
- H2O + Nicotinamide ribonucleotide ⇌ N-Ribosylnicotinamide + Phosphate in the cytosol. Nicotinamide ribonucleotide phosphohydrolase (EC 3.1.3.5), encoded by ech:ECH_0791.
- H2O + Nicotinamide ribonucleotide ⇌ NH3 + Nicotinate ribonucleotide in the cytosol. Nicotinamide-D-ribonucleotide amidohydrolase (EC 3.5.1.42), encoded by echa:ECHHL_0027.
- Nicotinate ribonucleotide + ATP → Deamido-NAD + PPi in the cytosol. Atp:Nicotinamide-Nucleotide Adenylyltransferase, Nucleus (EC 2.7.7.1, 2.7.7.18), encoded by bbw:BDW_14125 or ech:ECH_0806.
- ATP + NH3 + Deamido-NAD → NAD + PPi + AMP + 2 H+ in the cytosol. Nad(+) Synthetase (EC 6.3.1.5, 6.3.5.1), encoded by ech:ECH_0822.
- H2O + Nicotinate ribonucleotide → Nicotinate D-ribonucleoside + Phosphate in the cytosol. Nicotinate D-ribonucleotide phosphohydrolase (EC 3.1.3.5), encoded by ech:ECH_0791.
- ATP + NAD ⇌ NADP + ADP + H+ in the cytosol. Rxnbwi-19.X (EC 2.7.1.23), encoded by ech:ECH_0225.
- Iminoaspartate + Glycerone-phosphate → 2 H2O + Phosphate + H+ + Quinolinate in the cytosol. Quinolinate Synthase (EC 2.5.1.72), encoded by ech:ECH_0036 or saga:M5M_19155.
- H2O + Nicotinamide ribonucleotide ⇌ H+ + ribose-5-phosphate + Nicotinamide in the cytosol. Nicotinamide D-ribonucleotide phosphoribohydrolase (EC 3.2.2.14, 3.2.2.6), no gene assigned.